# Nucleotide metabolism - Salinivirga cyanobacteriivorans
KEGG pathway blq01232
Organism: Salinivirga cyanobacteriivorans (Prokaryotes > Bacteria > Bacteroidota > Salinivirga)
Genes are placed on KEGG's reference pathway by orthology. The organism may not use every step.
Class: Pathway map

## Guanine ribonucleotide biosynthesis, IMP => GDP,GTP (module M00050, complete in this genome)
Step 1: IMP => Xanthosine 5'-phosphate. IMP + NAD+ + H2O <=> Xanthosine 5'-phosphate + NADH + H+ (R01130, EC 1.1.1.205). Catalysed by IMP dehydrogenase: guaB (L21SP5_02853).
Step 2: Xanthosine 5'-phosphate => GMP. ATP + Xanthosine 5'-phosphate + Ammonia <=> AMP + Diphosphate + GMP (R01230, EC 6.3.5.2). Catalysed by GMP synthase (glutamine-hydrolysing): guaA_1 (L21SP5_00731), guaA_3 (L21SP5_02945). Alternatively: ATP + Xanthosine 5'-phosphate + L-Glutamine + H2O <=> AMP + Diphosphate + GMP + L-Glutamate (R01231, EC 6.3.5.2). Catalysed by GMP synthase (glutamine-hydrolysing): guaA_1, guaA_3.
Step 3: GMP <=> GDP. ATP + GMP <=> ADP + GDP (R00332, EC 2.7.4.8). Catalysed by guanylate kinase: gmk (L21SP5_00588).
Step 4: GDP <=> GTP. ATP + GDP <=> ADP + GTP (R00330, EC 2.7.4.6). Catalysed by nucleoside-diphosphate kinase: ndk (L21SP5_00442).

## Pyrimidine ribonucleotide biosynthesis, UMP => UDP/UTP,CDP/CTP (module M00052, complete in this genome)
Step 1: UMP <=> UDP. ATP + UMP <=> ADP + UDP (R00158, EC 2.7.4.22). Catalysed by uridylate kinase: pyrH (L21SP5_02335).
Step 2: UDP <=> UTP. ATP + UDP <=> ADP + UTP (R00156, EC 2.7.4.6). Catalysed by nucleoside-diphosphate kinase: ndk.
Step 3: UTP => CTP. ATP + UTP + Ammonia <=> ADP + Orthophosphate + CTP (R00571, EC 6.3.4.2). Catalysed by CTP synthase: pyrG (L21SP5_01122). Alternatively: ATP + UTP + L-Glutamine + H2O <=> ADP + Orthophosphate + CTP + L-Glutamate (R00573, EC 6.3.4.2). Catalysed by CTP synthase: pyrG.
Step 4: CTP <=> CDP. ATP + CDP <=> ADP + CTP (R00570, EC 2.7.4.6). Catalysed by nucleoside-diphosphate kinase: ndk.

## Adenine ribonucleotide degradation, AMP => Urate (module M00958, complete in this genome)
Step 1: AMP => IMP. Reaction R00181. No gene is listed for this step.
Step 2: IMP => Inosine. IMP + H2O <=> Inosine + Orthophosphate (R01126, EC 3.1.3.5). Catalysed by 5'/3'-nucleotidase: surE (L21SP5_03267).
Step 3: From the substrate of step 1: AMP => Adenosine. AMP + H2O <=> Adenosine + Orthophosphate (R00183, EC 3.1.3.5). Catalysed by 5'/3'-nucleotidase: surE.
Step 4: Adenosine => Inosine. Adenosine + H2O <=> Inosine + Ammonia (R01560, EC 3.5.4.4). Catalysed by adenosine deaminase: L21SP5_01456; purine-nucleoside/S-methyl-5'-thioadenosine phosphorylase / adenosine deaminase: yfiH (L21SP5_01452).
Step 5: Inosine <=> Hypoxanthine. Inosine + Orthophosphate <=> Hypoxanthine + alpha-D-Ribose 1-phosphate (R01863, EC 2.4.2.1). Catalysed by purine-nucleoside phosphorylase: punA_1 (L21SP5_01781), punA_2 (L21SP5_01794); purine-nucleoside/S-methyl-5'-thioadenosine phosphorylase / adenosine deaminase: yfiH.
Step 6: Hypoxanthine => Xanthine. Hypoxanthine + NAD+ + H2O <=> Xanthine + NADH + H+ (R01768, EC 1.17.1.4). Catalysed by xanthine dehydrogenase small subunit: iorA (L21SP5_02717); xanthine dehydrogenase large subunit: xdhA (L21SP5_02718).
Step 7: Xanthine => Urate. Xanthine + NAD+ + H2O <=> Urate + NADH + H+ (R02103, EC 1.17.1.4). Catalysed by xanthine dehydrogenase small subunit: iorA; xanthine dehydrogenase large subunit: xdhA.

## Adenine ribonucleotide biosynthesis, IMP => ADP,ATP (module M00049, complete in this genome)
Step 1: IMP => N6-(1,2-Dicarboxyethyl)-AMP. GTP + IMP + L-Aspartate <=> GDP + Orthophosphate + N6-(1,2-Dicarboxyethyl)-AMP (R01135, EC 6.3.4.4). Catalysed by adenylosuccinate synthase: purA (L21SP5_01018).
Step 2: N6-(1,2-Dicarboxyethyl)-AMP => AMP. N6-(1,2-Dicarboxyethyl)-AMP <=> Fumarate + AMP (R01083, EC 4.3.2.2). Catalysed by adenylosuccinate lyase: purB (L21SP5_01016).
Step 3: AMP <=> ADP. ATP + AMP <=> 2 ADP (R00127, EC 2.7.4.3). Catalysed by adenylate kinase: adk_1 (L21SP5_00015), adk_2 (L21SP5_01770).
Step 4: ADP <=> ATP. ATP + NDP <=> ADP + Nucleoside triphosphate (R00331, EC 2.7.4.6). Catalysed by nucleoside-diphosphate kinase: ndk.

## Guanine ribonucleotide degradation, GMP => Urate (module M00959, complete in this genome)
Step 1: GMP => Guanosine. GMP + H2O <=> Guanosine + Orthophosphate (R01227, EC 3.1.3.5). Catalysed by 5'/3'-nucleotidase: surE.
Step 2: Guanosine <=> Guanine. Guanosine + Orthophosphate <=> Guanine + alpha-D-Ribose 1-phosphate (R02147, EC 2.4.2.1). Catalysed by purine-nucleoside phosphorylase: punA_1, punA_2; purine-nucleoside/S-methyl-5'-thioadenosine phosphorylase / adenosine deaminase: yfiH.
Step 3: Guanine => Xanthine. Guanine + H2O <=> Xanthine + Ammonia (R01676, EC 3.5.4.3). Catalysed by guanine deaminase: guaD (L21SP5_02731).
Step 4: Xanthine => Urate. Reaction R02103 (iorA, xdhA), as in step 7 of module M00958.

## Deoxyribonucleotide biosynthesis, ADP/GDP/CDP/UDP => dATP/dGTP/dCTP/dUTP (module M00053, partly present)
Step 1: ADP => dADP. dADP + Thioredoxin disulfide + H2O <=> Thioredoxin + ADP (R02017, EC 1.17.4.1). Catalysed by ribonucleoside-diphosphate reductase alpha chain: nrdZ (L21SP5_01666).
Step 2: dADP <=> dATP. ATP + dADP <=> ADP + dATP (R01137, EC 2.7.4.6). Catalysed by nucleoside-diphosphate kinase: ndk.
Step 3: New starting compound: GDP => dGDP. dGDP + Thioredoxin disulfide + H2O <=> GDP + Thioredoxin (R02019, EC 1.17.4.1). Catalysed by ribonucleoside-diphosphate reductase alpha chain: nrdZ.
Step 4: dGDP <=> dGTP. ATP + dGDP <=> ADP + dGTP (R01857, EC 2.7.4.6). Catalysed by nucleoside-diphosphate kinase: ndk.
Step 5: New starting compound: CDP => dCDP. dCDP + Thioredoxin disulfide + H2O <=> Thioredoxin + CDP (R02024, EC 1.17.4.1). Catalysed by ribonucleoside-diphosphate reductase alpha chain: nrdZ.
Step 6: dCDP <=> dCTP. ATP + dCDP <=> ADP + dCTP (R02326, EC 2.7.4.6). Catalysed by nucleoside-diphosphate kinase: ndk.
Step 7: New starting compound: UDP <=> dUDP. dUDP + Thioredoxin disulfide + H2O <=> Thioredoxin + UDP (R02018, EC 1.17.4.1). Catalysed by ribonucleoside-diphosphate reductase alpha chain: nrdZ.
Step 8: dUDP <=> dUTP. ATP + dUDP <=> ADP + dUTP (R02331, EC 2.7.4.6). Catalysed by nucleoside-diphosphate kinase: ndk.

## Pyrimidine deoxyribonucleotide biosynthesis, UDP => dTTP (module M00938, partly present)
Step 1: UDP <=> dUDP. Reaction R02018 (nrdZ), as in step 7 of module M00053.
Step 2: dUDP <=> dUTP. Reaction R02331 (ndk), as in step 8 of module M00053.
Step 3: dUTP => dUMP. dUTP + H2O <=> dUMP + Diphosphate (R02100, EC 3.6.1.23). Catalysed by dUTP diphosphatase: dut (L21SP5_02065).
Step 4: dUMP => dTMP. dUMP + 5,10-Methylenetetrahydrofolate <=> Dihydrofolate + dTMP (R02101, EC 2.1.1.45). Catalysed by thymidylate synthase: thyA (L21SP5_02217).
Step 5: dTMP => dTDP. ATP + dTMP <=> ADP + dTDP (R02094, EC 2.7.4.9). Catalysed by dTMP kinase: tmk (L21SP5_00029).
Step 6: dTDP <=> dTTP. ATP + dTDP <=> ADP + dTTP (R02093, EC 2.7.4.6). Catalysed by nucleoside-diphosphate kinase: ndk.

## Further reactions
- AMP => Adenine. AMP + H2O <=> Adenine + D-Ribose 5-phosphate (R00182, EC 3.2.2.4). Catalysed by AMP nucleosidase: amn (L21SP5_00550).
- Adenine => Hypoxanthine. Adenine + H2O <=> Hypoxanthine + Ammonia (R01244, EC 3.5.4.2). Catalysed by adenine deaminase: adeC (L21SP5_02057).
- Hypoxanthine => IMP. IMP + Diphosphate <=> Hypoxanthine + 5-Phospho-alpha-D-ribose 1-diphosphate (R01132, EC 2.4.2.8). Catalysed by hypoxanthine phosphoribosyltransferase: hpt (L21SP5_01771).
- dGTP => Deoxyguanosine. dGTP + H2O <=> Deoxyguanosine + Triphosphate (R01856, EC 3.1.5.1). Catalysed by dGTPase: dgt (L21SP5_01695).
- dGMP => Deoxyguanosine. dGMP + H2O <=> Deoxyguanosine + Orthophosphate (R01968, EC 3.1.3.5). Catalysed by 5'/3'-nucleotidase: surE.
- Deoxyguanosine <=> Guanine. Deoxyguanosine + Orthophosphate <=> Guanine + 2-Deoxy-D-ribose 1-phosphate (R01969, EC 2.4.2.1). Catalysed by purine-nucleoside phosphorylase: punA_1, punA_2.
- Guanine => GMP. GMP + Diphosphate <=> Guanine + 5-Phospho-alpha-D-ribose 1-diphosphate (R01229, EC 2.4.2.8). Catalysed by hypoxanthine phosphoribosyltransferase: hpt.
- dGMP <=> dGDP. ATP + dGMP <=> ADP + dGDP (R02090, EC 2.7.4.8). Catalysed by guanylate kinase: gmk.
- Uracil => UMP. UMP + Diphosphate <=> Uracil + 5-Phospho-alpha-D-ribose 1-diphosphate (R00966, EC 2.4.2.9). Catalysed by uracil phosphoribosyltransferase: upp (L21SP5_01475).
- UMP => Uridine. UMP + H2O <=> Uridine + Orthophosphate (R00963, EC 3.1.3.5). Catalysed by 5'/3'-nucleotidase: surE.
- Uridine => UMP. ATP + Uridine <=> ADP + UMP (R00964, EC 2.7.1.48). Catalysed by uridine kinase: thrS_1 (L21SP5_01446), udk (L21SP5_02936).
- Uridine => UMP. GTP + Uridine <=> GDP + UMP (R00968, EC 2.7.1.48). Catalysed by uridine kinase: thrS_1, udk.
- Uridine <=> Uracil. Uridine + Orthophosphate <=> Uracil + alpha-D-Ribose 1-phosphate (R01876, EC 2.4.2.3). Catalysed by uridine phosphorylase: deoD (L21SP5_03722).
- CMP => Cytidine. CMP + H2O <=> Cytidine + Orthophosphate (R00511, EC 3.1.3.5). Catalysed by 5'/3'-nucleotidase: surE.
- Cytidine => CMP. ATP + Cytidine <=> ADP + CMP (R00513, EC 2.7.1.48). Catalysed by uridine kinase: thrS_1, udk.
- CMP <=> CDP. ATP + CMP <=> ADP + CDP (R00512, EC 2.7.4.25). Catalysed by CMP/dCMP kinase: cmk (L21SP5_01690).
- Cytidine => CMP. GTP + Cytidine <=> GDP + CMP (R00517, EC 2.7.1.48). Catalysed by uridine kinase: thrS_1, udk.
- Cytidine => Uridine. Cytidine + H2O <=> Uridine + Ammonia (R01878, EC 3.5.4.5). Catalysed by cytidine deaminase: cdd (L21SP5_00714).
- dCMP => dUMP. dCMP + H2O <=> dUMP + Ammonia (R01663, EC 3.5.4.12). Catalysed by dCMP deaminase: tadA_2 (L21SP5_02433).
- dUMP => dUDP. ATP + dUMP <=> ADP + dUDP (R02098, EC 2.7.4.9). Catalysed by dTMP kinase: tmk.
- dUMP => Deoxyuridine. dUMP + H2O <=> Deoxyuridine + Orthophosphate (R02102, EC 3.1.3.5). Catalysed by 5'/3'-nucleotidase: surE.
- Deoxyuridine => dUMP. ATP + Deoxyuridine <=> ADP + dUMP (R02099, EC 2.7.1.21). Catalysed by thymidine kinase: tdk (L21SP5_02638).
- dCMP => Deoxycytidine. dCMP + H2O <=> Deoxycytidine + Orthophosphate (R01664, EC 3.1.3.5). Catalysed by 5'/3'-nucleotidase: surE.
- Deoxycytidine => dCMP. ATP + Deoxycytidine <=> ADP + dCMP (R01666, EC 2.7.1.74). Catalysed by deoxyadenosine/deoxycytidine kinase: dck (L21SP5_01839).
- dCMP <=> dCDP. ATP + dCMP <=> ADP + dCDP (R01665, EC 2.7.4.25). Catalysed by CMP/dCMP kinase: cmk.
- Deoxycytidine => Deoxyuridine. Deoxycytidine + H2O <=> Deoxyuridine + Ammonia (R02485, EC 3.5.4.5). Catalysed by cytidine deaminase: cdd.
- dTMP => Thymidine. dTMP + H2O <=> Thymidine + Orthophosphate (R01569, EC 3.1.3.5). Catalysed by 5'/3'-nucleotidase: surE.
- Thymidine => dTMP. ATP + Thymidine <=> ADP + dTMP (R01567, EC 2.7.1.21). Catalysed by thymidine kinase: tdk.
- dTTP => dTMP. dTTP + H2O <=> dTMP + Diphosphate (R11323, EC 3.6.1.-). Catalysed by nucleoside triphosphate pyrophosphatase: maf (L21SP5_00630).
- Adenosine <=> Adenine. Adenosine + Orthophosphate <=> Adenine + alpha-D-Ribose 1-phosphate (R01561, EC 2.4.2.1). Catalysed by purine-nucleoside phosphorylase: punA_1, punA_2; purine-nucleoside/S-methyl-5'-thioadenosine phosphorylase / adenosine deaminase: yfiH.
- Xanthine => Xanthosine 5'-phosphate. Xanthosine 5'-phosphate + Diphosphate <=> Xanthine + 5-Phospho-alpha-D-ribose 1-diphosphate (R02142, EC 2.4.2.8). Catalysed by hypoxanthine phosphoribosyltransferase: hpt.
- Xanthosine 5'-phosphate => Xanthosine. Xanthosine 5'-phosphate + H2O <=> Xanthosine + Orthophosphate (R02719, EC 3.1.3.5). Catalysed by 5'/3'-nucleotidase: surE.
- Xanthosine <=> Xanthine. Xanthosine + Orthophosphate <=> Xanthine + alpha-D-Ribose 1-phosphate (R02297, EC 2.4.2.1). Catalysed by purine-nucleoside phosphorylase: punA_1, punA_2.
- ATP => dATP. ATP + Formate <=> dATP + CO2 + H2O (R11634, EC 1.1.98.6). Catalysed by ribonucleoside-triphosphate reductase (formate): nrdD (L21SP5_03754).
- GTP => dGTP. GTP + Formate <=> dGTP + CO2 + H2O (R11633, EC 1.1.98.6). Catalysed by ribonucleoside-triphosphate reductase (formate): nrdD.
- UTP => UMP. UTP + H2O <=> UMP + Diphosphate (R00662, EC 3.6.1.-). Catalysed by nucleoside triphosphate pyrophosphatase: maf.
- UTP => dUTP. UTP + Formate <=> dUTP + CO2 + H2O (R11635, EC 1.1.98.6). Catalysed by ribonucleoside-triphosphate reductase (formate): nrdD.
- CTP => CMP. CTP + H2O <=> CMP + Diphosphate (R00515, EC 3.6.1.-). Catalysed by nucleoside triphosphate pyrophosphatase: maf.
- CTP => dCTP. CTP + Formate <=> dCTP + CO2 + H2O (R11636, EC 1.1.98.6). Catalysed by ribonucleoside-triphosphate reductase (formate): nrdD.
- XTP => Xanthosine 5'-phosphate. XTP + H2O <=> Xanthosine 5'-phosphate + Diphosphate (R02720, EC 3.6.1.66). Catalysed by XTP/dITP diphosphohydrolase: L21SP5_02001.
- dIDP <=> dITP. ATP + dIDP <=> ADP + dITP (R03530, EC 2.7.4.6). Catalysed by nucleoside-diphosphate kinase: ndk.
- dITP => 2'-Deoxyinosine 5'-phosphate. dITP + H2O <=> 2'-Deoxyinosine 5'-phosphate + Diphosphate (R03531, EC 3.6.1.66). Catalysed by XTP/dITP diphosphohydrolase: L21SP5_02001.
- 2'-Deoxyinosine 5'-phosphate => Deoxyinosine. 2'-Deoxyinosine 5'-phosphate + H2O <=> Deoxyinosine + Orthophosphate (R12958, EC 3.1.3.5). Catalysed by 5'/3'-nucleotidase: surE.
- Deoxyinosine <=> Hypoxanthine. Deoxyinosine + Orthophosphate <=> Hypoxanthine + 2-Deoxy-D-ribose 1-phosphate (R02748, EC 2.4.2.1). Catalysed by purine-nucleoside phosphorylase: punA_1, punA_2.
- IDP <=> ITP. ATP + IDP <=> ADP + ITP (R00722, EC 2.7.4.6). Catalysed by nucleoside-diphosphate kinase: ndk.
- dAMP <=> dADP. ATP + dAMP <=> ADP + dADP (R01547, EC 2.7.4.3). Catalysed by adenylate kinase: adk_1, adk_2.
- dAMP => Deoxyadenosine. dAMP + H2O <=> Deoxyadenosine + Orthophosphate (R02088, EC 3.1.3.5). Catalysed by 5'/3'-nucleotidase: surE.
- Deoxyadenosine => dAMP. ATP + Deoxyadenosine <=> ADP + dAMP (R02089, EC 2.7.1.76). Catalysed by deoxyadenosine/deoxycytidine kinase: dck.
- Deoxyadenosine => Deoxyinosine. Deoxyadenosine + H2O <=> Deoxyinosine + Ammonia (R02556, EC 3.5.4.4). Catalysed by adenosine deaminase: L21SP5_01456.
- Deoxyadenosine <=> Adenine. Deoxyadenosine + Orthophosphate <=> Adenine + 2-Deoxy-D-ribose 1-phosphate (R02557, EC 2.4.2.1). Catalysed by purine-nucleoside phosphorylase: punA_1, punA_2.

## Modules complete in this genome
- Adenine ribonucleotide biosynthesis, IMP => ADP,ATP (M00049)
- Guanine ribonucleotide biosynthesis, IMP => GDP,GTP (M00050)
- Pyrimidine ribonucleotide biosynthesis, UMP => UDP/UTP,CDP/CTP (M00052)
- Guanine ribonucleotide degradation, GMP => Urate (M00959)
- Adenine ribonucleotide degradation, AMP => Urate (M00958)
